protein (wtscott31/megasphaera-mjr8396c-gem): phosphopantothenate biosynthesis I
Organism: an organism or community that the file does not name
3 reactions and 1 gene.

1. ATP:pantothenate 4'-phosphotransferase (rxn02128_c0), EC 2.7.1.33
   ATP + Pantetheine → H+ + ADP + Phosphopantetheine  (cytosol)
   Genes: WP_003808472.1
   KEGG R02971; MetaNetX MNXR95885

2. ATP:pantothenate 4'-phosphotransferase (rxn03047_c0), EC 2.7.1.33
   ATP + N-Pantothenoylcysteine → H+ + ADP + (R)-4'-Phosphopantothenoyl-L-cysteine  (cytosol)
   Genes: WP_003808472.1
   KEGG R04391; MetaNetX MNXR95866

3. ATP:pantothenate 4'-phosphotransferase (rxn12510_c0), EC 2.7.1.33
   ATP + PAN → H+ + ADP + 4-phosphopantothenate  (cytosol)
   Genes: WP_003808472.1
   KEGG R03018; MetaNetX MNXR103050